Organism: Bos taurus
Category: Metabolite Pathway / Metabolic
Propagated by homology from SMP0024585

## Description
A triglyceride (TG, triacylglycerol, TAG, or triacylglyceride) is an ester derived from glycerol and three fatty acids. Triglycerides are the main constituents of body fat in humans and other animals, as well as vegetable fat. They are also present in the blood to enable the bidirectional transference of adipose fat and blood glucose from the liver, and are a major component of human skin oils. (Wikipedia) De novo biosynthesis of triglycerides is also known as the phosphatidic acid pathway, and it is mainly associated with the liver and adipose tissue. All membrane-localized enzymes are coloured dark green in the image. First, dihydroxyacetone phosphate (or glycerone phosphate) from glycolysis is used by the cytosolic enzyme glycerol-3-phosphate dehydrogenase [NAD(+)] to synthesize sn-glycerol 3-phosphate. Second, the mitochondrial outer membrane enzyme glycerol-3-phosphate acyltransferase esterifies an acyl-group to the sn-1 position of sn-glycerol 3-phosphate to form 1-acyl-sn-glycerol 3-phosphate (lysophosphatidic acid or LPA). The next three steps are localized to the endoplasmic reticulum membrane. The enzyme 1-acyl-sn-glycerol-3-phosphate acyltransferase converts LPA into phosphatidic acid (1,2-diacyl-sn-glycerol 3-phosphate) by esterifying an acyl-group to the sn-2 position of the glycerol backbone. Next, magnesium-dependent phosphatidate phosphatase catalyzes the conversion of phosphatidic acid into diacylglycerol. Last, the enzyme diacylglycerol O-acyltransferase synthesizes triacylglycerol from diacylglycerol and a fatty acyl-CoA.

## Reactions among these elements
1. Dihydroxyacetone phosphate + NADH => Glycerol 3-phosphate + NAD; catalysed by Glycerol-3-phosphate dehydrogenase [NAD(+)], cytoplasmic (GPD1)
2. γ-Linolenoyl-CoA + Glycerol 3-phosphate => Coenzyme A + LysoPA(18:3(6Z,9Z,12Z)/0:0); catalysed by Glycerol-3-phosphate acyltransferase (GNPAT)
3. LysoPA(18:3(6Z,9Z,12Z)/0:0) + Nervonoyl-CoA => Coenzyme A + PA(18:3(6Z,9Z,12Z)/24:1(15Z)); catalysed by 1-Acyl-sn-glycerol-3-phosphate acyltransferase (AGPAT1)
4. PA(18:3(6Z,9Z,12Z)/24:1(15Z)) + Water => DG(18:3(6Z,9Z,12Z)/24:1(15Z)/0:0) + Phosphate; catalysed by Phosphatidate phosphatase
5. DG(18:3(6Z,9Z,12Z)/24:1(15Z)/0:0) + Eicosatetraenoyl-CoA => TG(18:3(6Z,9Z,12Z)/24:1(15Z)/20:4(8Z,11Z,14Z,17Z)) + Coenzyme A; catalysed by Diacylglycerol O-acyltransferase

## Proteins
Glycerol-3-phosphate dehydrogenase [NAD(+)], cytoplasmic (GPD1, Q5EA88)

## Metabolites
Coenzyme A; DG(18:3(6Z,9Z,12Z)/24:1(15Z)/0:0); Dihydroxyacetone phosphate; Eicosatetraenoyl-CoA; Glycerol 3-phosphate; Hydrogen Ion; LysoPA(18:3(6Z,9Z,12Z)/0:0); NAD; NADH; Nervonoyl-CoA; PA(18:3(6Z,9Z,12Z)/24:1(15Z)); Phosphate; TG(18:3(6Z,9Z,12Z)/24:1(15Z)/20:4(8Z,11Z,14Z,17Z)); Water; γ-Linolenoyl-CoA

## References
PMID 16305752, PMID 16276094, PMID 11860120, PMID 19393038, PMID 11827942, PMID 12077321

Pathway: De Novo Triacylglycerol Biosynthesis TG(18:3(6Z,9Z,12Z)/24:1(15Z)/20:4(8Z,11Z,14Z,17Z)) (SMP0156951)